AGORA2 Helicobacter pylori Hp H 19: Purine catabolism
Organism: Helicobacter pylori Hp H 19
10 reactions and 12 genes.
Reactions are grouped by the subsystem they have in other AGORA2 strains.

1. 5-Hydroxyisourate amidohydrolase (5HISAH)
   5-Hydroxyisourate + H2O <=> 5-Hydroxy-2-oxo-4-ureido-2,5-dihydro-1H-imidazole-5-carboxylate + H+  (cytoplasm)
   Genes: WP_000924872.1 or AYS47_RS04240 or AYS47_RS02315 or WP_000406672.1

2. Purine nucleoside:orthophosphate ribosyltransferase (PNSDOPRT)
   Nebularine + phosphate <=> Purine + alpha-D-Ribose 1-phosphate  (cytoplasm)
   Genes: WP_000922974.1 or WP_000725459.1 or WP_000187732.1

3. Purine-Nucleoside Phosphorylase (Guanosine) (PUNP3), EC 2.4.2.1, 2.4.2.15
   Guanosine + phosphate <=> Guanine + alpha-D-Ribose 1-phosphate  (cytoplasm)
   Genes: AYS47_RS06650 or WP_000922974.1 or WP_000725459.1 or WP_000187732.1 or WP_000404060.1

4. Purine-Nucleoside Phosphorylase (Deoxyguanosine) (PUNP4), EC 2.4.2.1, 2.4.2.4
   Deoxyguanosine + phosphate <=> 2-Deoxy-D-ribose 1-phosphate + Guanine  (cytoplasm)
   Genes: AYS47_RS06650 or WP_000922974.1 or WP_000187732.1 or WP_000725459.1

5. Purine-Nucleoside Phosphorylase (Deoxyadenosine) (PUNP2), EC 2.4.2.1
   2-deoxyadenosine + phosphate <=> 2-Deoxy-D-ribose 1-phosphate + Adenine  (cytoplasm)
   Genes: AYS47_RS06650 or WP_000725459.1 or WP_000187732.1 or WP_000922974.1

6. Purine-Nucleoside Phosphorylase (Deoxyinosine) (PUNP6), EC 2.4.2.1, 2.4.2.4
   Deoxyinosine + phosphate <=> 2-Deoxy-D-ribose 1-phosphate + Hypoxanthine  (cytoplasm)
   Genes: AYS47_RS06650 or WP_000922974.1 or WP_000187732.1 or WP_000725459.1

7. Purine-Nucleoside Phosphorylase (Inosine) (PUNP5), EC 2.4.2.1, 2.4.2.15
   Inosine + phosphate <=> Hypoxanthine + alpha-D-Ribose 1-phosphate  (cytoplasm)
   Genes: AYS47_RS06650 or WP_000922974.1 or WP_000187732.1 or WP_000725459.1 or WP_000404060.1

8. 5-Ureido-4-imidazole carboxylate hydrolase (UICH)
   5-Ureido-4-imidazole carboxylate + H2O + 2 H+ <=> 4-Amino-5-imidazolecarboxylic acid + CO2 + Ammonium  (cytoplasm)
   Genes: AYS47_RS01265 or WP_000827195.1

9. Ureidoglycine aminohydrolase (URDGLYAH), EC 3.5.3.26
   H2O + Ureidoglycine <=> Ammonium + (-)-Ureidoglycolate  (cytoplasm)
   Genes: AYS47_RS01265 or WP_000827195.1

10. Xanthine phosphoribosyltransferase, reversible (XPPTr), EC 2.4.2.22, 2.4.2.8
   Diphosphate + Xanthosine 5-phosphate <=> 5-Phospho-alpha-D-ribose 1-diphosphate + Xanthine  (cytoplasm)
   Genes: AYS47_RS04990